# Peptidoglycan biosynthesis - Mesorhizobium sp. PAMC28654
KEGG pathway mesi00550
Organism: Mesorhizobium sp. PAMC28654 (Prokaryotes > Bacteria > Alphaproteobacteria > Mesorhizobium)
Projected from a reference pathway through KEGG orthologs, so not all of it need apply to this organism.
Only part of this genome's gene assignments is listed here.
Class: Metabolism > Glycan biosynthesis and metabolism

[Reactions]
  UDP-N-acetyl-alpha-D-glucosamine => UDP-N-acetyl-3-(1-carboxyvinyl)-D-glucosamine. Phosphoenolpyruvate + UDP-N-acetyl-alpha-D-glucosamine <=> UDP-N-acetyl-3-(1-carboxyvinyl)-D-glucosamine + Orthophosphate (R00660, EC 2.5.1.7). Catalysed by UDP-N-acetylglucosamine 1-carboxyvinyltransferase: murA (LGH82_12000), murA (LGH82_13660).
  UDP-N-acetyl-3-(1-carboxyvinyl)-D-glucosamine => UDP-N-acetylmuramate. UDP-N-acetylmuramate + NAD+ <=> UDP-N-acetyl-3-(1-carboxyvinyl)-D-glucosamine + NADH + H+ (R03191, EC 1.3.1.98). Catalysed by UDP-N-acetylmuramate dehydrogenase: murB (LGH82_32450).
  UDP-N-acetylmuramate => UDP-N-acetylmuramoyl-L-alanine. ATP + UDP-N-acetylmuramate + L-Alanine <=> ADP + Orthophosphate + UDP-N-acetylmuramoyl-L-alanine (R03193, EC 6.3.2.8). Catalysed by UDP-N-acetylmuramate--alanine ligase: murC (LGH82_32445).
  UDP-N-acetylmuramoyl-L-alanine => UDP-N-acetylmuramoyl-L-alanyl-D-glutamate. ATP + UDP-N-acetylmuramoyl-L-alanine + D-Glutamate <=> ADP + Orthophosphate + UDP-N-acetylmuramoyl-L-alanyl-D-glutamate (R02783, EC 6.3.2.9). Catalysed by UDP-N-acetylmuramoylalanine--D-glutamate ligase: murD (LGH82_32430).
  UDPMurNAc(oyl-L-Ala-D-gamma-Glu-L-Lys-D-Ala-D-Ala) + di-trans,poly-cis-Undecaprenyl phosphate => MurAc(oyl-L-Ala-D-gamma-Glu-L-Lys-D-Ala-D-Ala)-diphospho-undecaprenol. UDPMurNAc(oyl-L-Ala-D-gamma-Glu-L-Lys-D-Ala-D-Ala) + di-trans,poly-cis-Undecaprenyl phosphate <=> UMP + MurAc(oyl-L-Ala-D-gamma-Glu-L-Lys-D-Ala-D-Ala)-diphospho-undecaprenol (R05629, EC 2.7.8.13). Catalysed by phospho-N-acetylmuramoyl-pentapeptide-transferase: mraY (LGH82_32425).
  MurAc(oyl-L-Ala-D-gamma-Glu-L-Lys-D-Ala-D-Ala)-diphospho-undecaprenol => Undecaprenyl-diphospho-N-acetylmuramoyl-(N-acetylglucosamine)-L-alanyl-gamma-D-glutamyl-L-lysyl-D-alanyl-D-alanine. MurAc(oyl-L-Ala-D-gamma-Glu-L-Lys-D-Ala-D-Ala)-diphospho-undecaprenol + UDP-N-acetyl-alpha-D-glucosamine <=> Undecaprenyl-diphospho-N-acetylmuramoyl-(N-acetylglucosamine)-L-alanyl-gamma-D-glutamyl-L-lysyl-D-alanyl-D-alanine + UDP (R05662, EC 2.4.1.227). Catalysed by UDP-N-acetylglucosamine--N-acetylmuramyl-(pentapeptide) pyrophosphoryl-undecaprenol N-acetylglucosamine transferase: murG (LGH82_32440).
  UDP-N-acetylmuramoyl-L-alanyl-D-glutamyl-6-carboxy-L-lysyl-D-alanyl-D-alanine + di-trans,poly-cis-Undecaprenyl phosphate => Undecaprenyl-diphospho-N-acetylmuramoyl-L-alanyl-D-glutamyl-meso-2,6-diaminopimeloyl-D-alanyl-D-alanine. UDP-N-acetylmuramoyl-L-alanyl-D-glutamyl-6-carboxy-L-lysyl-D-alanyl-D-alanine + di-trans,poly-cis-Undecaprenyl phosphate <=> UMP + Undecaprenyl-diphospho-N-acetylmuramoyl-L-alanyl-D-glutamyl-meso-2,6-diaminopimeloyl-D-alanyl-D-alanine (R05630, EC 2.7.8.13). Catalysed by phospho-N-acetylmuramoyl-pentapeptide-transferase: mraY.
  Undecaprenyl-diphospho-N-acetylmuramoyl-L-alanyl-D-glutamyl-meso-2,6-diaminopimeloyl-D-alanyl-D-alanine => Undecaprenyl-diphospho-N-acetylmuramoyl-(N-acetylglucosamine)-L-alanyl-D-glutamyl-meso-2,6-diaminopimeloyl-D-alanyl-D-alanine. Undecaprenyl-diphospho-N-acetylmuramoyl-L-alanyl-D-glutamyl-meso-2,6-diaminopimeloyl-D-alanyl-D-alanine + UDP-N-acetyl-alpha-D-glucosamine <=> Undecaprenyl-diphospho-N-acetylmuramoyl-(N-acetylglucosamine)-L-alanyl-D-glutamyl-meso-2,6-diaminopimeloyl-D-alanyl-D-alanine + UDP (R05032, EC 2.4.1.227). Catalysed by UDP-N-acetylglucosamine--N-acetylmuramyl-(pentapeptide) pyrophosphoryl-undecaprenol N-acetylglucosamine transferase: murG.
  UDP-N-acetyl-3-(1-carboxyvinyl)-D-glucosamine => UDP-N-acetylmuramate. UDP-N-acetylmuramate + NADP+ <=> UDP-N-acetyl-3-(1-carboxyvinyl)-D-glucosamine + NADPH + H+ (R03192, EC 1.3.1.98). Catalysed by UDP-N-acetylmuramate dehydrogenase: murB.
  di-trans,poly-cis-Undecaprenyl diphosphate => di-trans,poly-cis-Undecaprenyl phosphate. di-trans,poly-cis-Undecaprenyl diphosphate + H2O <=> di-trans,poly-cis-Undecaprenyl phosphate + Orthophosphate (R05627, EC 3.6.1.27). Catalysed by undecaprenyl-diphosphatase: LGH82_03695.

[Other genes on the map]
  ftsW (LGH82_32435): peptidoglycan glycosyltransferase [K03588; EC 2.4.99.28]
  LGH82_10105: penicillin-binding protein 1A [K05366; EC 2.4.99.28, 3.4.16.4]
  pbpC (LGH82_31975): penicillin-binding protein 1C [K05367; EC 2.4.99.28]
